AGORA2 Staphylococcus aureus M0328: Drug metabolism
Organism: Staphylococcus aureus M0328
7 reactions and 5 genes.

- 5-Aminosalicylic Acid (Mesalamine) [extracellular space] + Acetyl-CoA [cytosol] -> N-Acetyl-5-Aminosalicylic Acid [extracellular space] + CoA [cytosol]. 5-aminosalicylic acid acetylation, encoded by 1157021.3.2220_49.peg.
- O2 [extracellular space] + R788 (Fostamatinib) [extracellular space] -> CO2 [extracellular space] + H+ [cytosol] + phosphate [cytosol] + R406 [extracellular space]. Glycerone Phosphate Phosphohydrolase (Fostamatinib), encoded by 1157021.3.2150.peg.
- Chloramphenicol + H+ + NADPH <-> H2O + NADP+ + Nitrosochloramphenicol in the cytosol. Chloramphenicol Microbiota nitroreduction, encoded by 1157021.3.2043.peg or 1157021.3.2044.peg.
- Clonazepam + 3 H+ + 3 NADPH <-> 7-Aminoclonazepam + 2 H2O + 3 NADP+ in the cytosol. Clonazepam Microbiota nitroreduction, encoded by 1157021.3.2043.peg or 1157021.3.2044.peg.
- Gemcitabine + H2O + H+ -> 2,2-Difluorodeoxyuridine + Ammonium in the cytosol. Cytidine Deaminase (Gemcitabine), encoded by 1157021.3.1116.peg.
- Acetyl-CoA [cytosol] + Isoniazid [extracellular space] <-> N-Acetylisoniazid [extracellular space] + CoA [cytosol]. 5-aminosalicylic acid acetylation, encoded by 1157021.3.2220_49.peg.
- 3 H+ + 3 NADPH + Nitrazepam, Benzalin, Neozepam <-> 7-Amino Nitrozepam + 2 H2O + 3 NADP+ in the cytosol. Nitrazepam Microbiota nitroreduction, encoded by 1157021.3.2043.peg or 1157021.3.2044.peg.